Bacteroides_vulgatus (ChildrenGutMicrobialGEMs): D-Glutamine and D-glutamate metabolism
Organism: an organism that the file does not name
3 reactions.

1. L-Glutamate racemase, EC 5.1.1.3
   L-Glutamate <-> D-Glutamate  (cytosol)

2. UDP-N-acetylmuramoyl-L-alanine:D-glutamate ligase(ADP-forming), EC 6.3.2.9
   ATP + D-Glutamate + UDP-N-acetylmuramoyl-L-alanine -> H+ + ADP + Phosphate + UDP-N-acetylmuramoyl-L-alanyl-D-glutamate  (cytosol)

3. UDP-N-acetylmuramate:L-alanine ligase (ADP-forming), EC 6.3.2.8
   ATP + L-Alanine + UDP-MurNAc -> H+ + ADP + Phosphate + UDP-N-acetylmuramoyl-L-alanine  (cytosol)